Glyoxylate and dicarboxylate metabolism in Alistipes sp. cv1 (metagenomic species pangenome msp_0324)
Subsystem of Gut microbiome atlas model msp_0324, a genome-scale metabolic model of Alistipes sp. cv1 (metagenomic species pangenome msp_0324). It holds 10 reactions.
The model file names no subsystems; reactions are grouped by the subsystem or pathway that their identifiers have in BiGG, VMH, KEGG or MetaCyc, so a group may be only a fragment of its pathway.

- 2 H2O2 => 2 H2O + O2 in the cytosol. hydrogen-peroxide:hydrogen-peroxide oxidoreductase (EC 1.11.1.6), no gene assigned.
- 4-Hydroxy-2-oxoglutarate => Pyruvate + Glyoxalate in the cytosol. 4-Hydroxy-2-oxoglutarate glyoxylate-lyase (EC 4.1.3.16, 4.1.1.3, 4.1.2.14), no gene assigned.
- H2O + 10-Formyltetrahydrofolate => Formate + H+ + Tetrahydrofolate in the cytosol. 10-Formyltetrahydrofolate amidohydrolase (EC 3.5.1.10), no gene assigned.
- NAD + Glycine + Tetrahydrofolate <=> NADH + CO2 + NH3 + 5-10-Methylenetetrahydrofolate in the cytosol. glycine synthase (EC 2.1.2.10), no gene assigned.
- H2O + 2-Phosphoglycolate => Phosphate + H+ + Glycolate in the cytosol. 2-Phosphoglycolate phosphohydrolase (EC 3.1.3.18), no gene assigned.
- O2 + Glycolate => H2O2 + Glyoxalate in the cytosol. (S)-2-Hydroxy-acid:oxygen 2-oxidoreductase (EC 1.1.3.15), no gene assigned.
- Hydroxypyruvate <=> Tartronate semialdehyde in the cytosol. Hydroxypyruvate ketol-isomerase (EC 5.3.1.22), no gene assigned.
- NAD + 1,2-Ethanediol <=> NADH + H+ + Glycolaldehyde in the cytosol. Glycol:NAD+ oxidoreductase (EC 1.1.1.77), no gene assigned.
- H2O + NAD + Glycolaldehyde => NADH + 2 H+ + Glycolate in the cytosol. glycolaldehyde:NAD+ oxidoreductase (EC 1.2.1.21), no gene assigned.
- 2-Oxoglutarate + L-Glutamine + 2 H+ + 2 Reducedferredoxin => 2 L-Glutamate + 2 Oxidizedferredoxin in the cytosol. L-Glutamate:ferredoxin oxidoreductase (transaminating) (EC 1.4.7.1), no gene assigned.